One subsystem of Path2Models BMID000000141560, a genome-scale metabolic model of Bacillus anthracis (strain CDC 684 / NRRL 3495): 3 reactions and 4 genes.
The model assigns no subsystems; reactions are grouped by the KEGG pathway of their KEGG reaction, so a group may be only a fragment of its pathway. Arrows are two-way because the pipeline did not curate directions.

1. chorismate hydroxymutase, EC 5.4.4.2, 5.4.99.6
   chorismate(2-) ⇌ isochorismate(2-)  (intracellular)
   Genes: BAMEG_2231 or BAMEG_5146

2. Isochorismate pyruvate-hydrolase, EC 3.3.2.1
   H2O + isochorismate(2-) ⇌ 2,3-dihydroxy-2,3-dihydrobenzoate + pyruvate  (intracellular)
   Genes: BAMEG_2229

3. 2,3-dihydro-2,3-dihydroxybenzoate:NAD+ oxidoreductase, EC 1.3.1.28
   H(+) + NADH(2-) + 2,3-dihydroxybenzoate ⇌ 2,3-dihydroxy-2,3-dihydrobenzoate + NAD(+)  (intracellular)
   Genes: BAMEG_2232

Genes: BAMEG_2231, BAMEG_5146, BAMEG_2232, BAMEG_2229

Subsystem: Biosynthesis of siderophore group nonribosomal peptides